# De Novo Triacylglycerol Biosynthesis TG(20:0/a-21:0/i-14:0) (SMP0102024, PW103064)

Organism: Mus musculus
Category: Metabolite Pathway / Metabolic
Propagated by homology from SMP0034031

## Description
A triglyceride (TG, triacylglycerol, TAG, or triacylglyceride) is an ester derived from glycerol and three fatty acids. Triglycerides are the main constituents of body fat in humans and other animals, as well as vegetable fat. They are also present in the blood to enable the bidirectional transference of adipose fat and blood glucose from the liver, and are a major component of human skin oils (Wikipedia). De novo biosynthesis of triglycerides is also known as the phosphatidic acid pathway, and it is mainly associated with the liver and adipose tissue. All membrane-localized enzymes are coloured dark green in the image. First, dihydroxyacetone phosphate (or glycerone phosphate) from glycolysis is used by the cytosolic enzyme glycerol-3-phosphate dehydrogenase [NAD(+)] to synthesize sn-glycerol 3-phosphate. Second, the mitochondrial outer membrane enzyme glycerol-3-phosphate acyltransferase esterifies an acyl-group to the sn-1 position of sn-glycerol 3-phosphate to form 1-acyl-sn-glycerol 3-phosphate (lysophosphatidic acid or LPA). The next three steps are localized to the endoplasmic reticulum membrane. The enzyme 1-acyl-sn-glycerol-3-phosphate acyltransferase converts LPA into phosphatidic acid (1,2-diacyl-sn-glycerol 3-phosphate) by esterifying an acyl-group to the sn-2 position of the glycerol backbone. Next, magnesium-dependent phosphatidate phosphatase catalyzes the conversion of phosphatidic acid into diacylglycerol. Last, the enzyme diacylglycerol O-acyltransferase synthesizes triacylglycerol from diacylglycerol and a fatty acyl-CoA.

## Reactions
1. NADH + Dihydroxyacetone phosphate + Hydrogen Ion => NAD + Glycerol 3-phosphate; catalyst: Glycerol-3-phosphate dehydrogenase [NAD(+)], cytoplasmic (Gpd1)
2. Eicosanoyl-CoA + Glycerol 3-phosphate => Coenzyme A + LPA(20:0/0:0); catalyst: Glycerol-3-phosphate acyltransferase 1, mitochondrial (Gpam)
3. Transport: LPA(20:0/0:0) [Mitochondrial Outer Membrane] => LPA(20:0/0:0) [Endoplasmic Reticulum Membrane]
4. LPA(20:0/0:0) + Anteisoheneicosanoyl-CoA => Coenzyme A + PA(20:0/a-21:0); catalyst: 1-acyl-sn-glycerol-3-phosphate acyltransferase beta (Agpat2)
5. Water + PA(20:0/a-21:0) => DG(20:0/a-21:0/0:0) + Phosphate; catalyst: Phosphatidate phosphatase LPIN1 (Lpin1)
6. Isotetradecanoyl-CoA + DG(20:0/a-21:0/0:0) => Coenzyme A + TG(20:0/a-21:0/i-14:0); catalyst: Diacylglycerol O-acyltransferase 1 (Dgat1)

## Linked pathways
Glycolysis via Dihydroxyacetone phosphate

## Proteins
Diacylglycerol O-acyltransferase 1 (Dgat1, Q9Z2A7); Glycerol-3-phosphate acyltransferase 1, mitochondrial (Gpam, Q61586); Phosphatidate phosphatase LPIN1 (Lpin1, Q91ZP3); 1-acyl-sn-glycerol-3-phosphate acyltransferase beta (Agpat2, Q8K3K7); Glycerol-3-phosphate dehydrogenase [NAD(+)], cytoplasmic (Gpd1, P13707)

## Metabolites
Anteisoheneicosanoyl-CoA; Coenzyme A; DG(20:0/a-21:0/0:0); Dihydroxyacetone phosphate; Eicosanoyl-CoA; Glycerol 3-phosphate; Hydrogen Ion; Isotetradecanoyl-CoA; LPA(20:0/0:0); NAD; NADH; PA(20:0/a-21:0); Phosphate; TG(20:0/a-21:0/i-14:0); Water

## References
PMID 8944226, PMID 3027100, PMID 3755721, PMID 3015943, PMID 11792863, PMID 11138012, PMID 16141072